Pathway: 2-Oxocarboxylic acid metabolism - Nomascus leucogenys (northern white-cheeked gibbon)
KEGG pathway nle01210
Organism: Nomascus leucogenys (northern white-cheeked gibbon) (Eukaryotes > Animals > Mammals > Primates)
Genes are placed on KEGG's reference pathway by orthology. The organism may not use every step.
Class: Pathway map

2-Oxocarboxylic acids, also called 2-oxo acids and alpha-keto acids, are the most elementary set of metabolites that includes pyruvate (2-oxopropanoate), 2-oxobutanoate, oxaloacetate (2-oxosuccinate) and 2-oxoglutarate. This diagram illustrates the architecture of chain extension and modification reaction modules for 2-oxocarboxylic acids. The chain extension module RM001 is a tricarboxylic pathway where acetyl-CoA derived carbon is used to extend the chain length by one. The chain modification modules RM002 (including RM032) and RM033, together with a reductive amination step (RC00006 or RC00036), generate basic and branched-chain amino acids, respectively. The modification module RM030 is used in the biosynthesis of glucosinolates, a class of plant secondary metabolites, for conversion to oxime followed by addition of thio-glucose moiety. Furthermore, the chain extension from 2-oxoadipate to 2-oxosuberate is followed by coenzyme B biosynthesis in methonogenic archaea.

[Citrate cycle, first carbon oxidation, oxaloacetate => 2-oxoglutarate (module M00010, complete in this genome)]
Step 1: Oxaloacetate + Acetyl-CoA => Citrate. Citrate + CoA <=> Acetyl-CoA + H2O + Oxaloacetate (R00351, EC 2.3.3.1). Catalysed by citrate synthase: CS (100587642).
Step 2: Citrate => Isocitrate. Citrate <=> cis-Aconitate + H2O (R01325, EC 4.2.1.3). Catalysed by aconitate hydratase: ACO2 (100598337), ACO1 (100607117). Then: Isocitrate <=> cis-Aconitate + H2O (R01900, EC 4.2.1.3). Catalysed by aconitate hydratase: ACO2, ACO1. Alternatively: Citrate <=> Isocitrate (R01324, EC 4.2.1.3). Catalysed by aconitate hydratase: ACO2, ACO1.
Step 3: Isocitrate => 2-Oxoglutarate. Isocitrate + NADP+ <=> Oxalosuccinate + NADPH + H+ (R01899, EC 1.1.1.42). Catalysed by isocitrate dehydrogenase: IDH1 (100591675), IDH2 (100593459). Then: Oxalosuccinate <=> 2-Oxoglutarate + CO2 (R00268, EC 1.1.1.42). Catalysed by isocitrate dehydrogenase: IDH1, IDH2. Alternatively: Isocitrate + NADP+ <=> 2-Oxoglutarate + CO2 + NADPH + H+ (R00267, EC 1.1.1.42). Catalysed by isocitrate dehydrogenase: IDH1, IDH2. Alternatively: Isocitrate + NAD+ <=> 2-Oxoglutarate + CO2 + NADH + H+ (R00709, EC 1.1.1.41). Catalysed by isocitrate dehydrogenase (NAD+): IDH3B (100590336), IDH3G (100593540), IDH3A (100606177).

[Further reactions]
3-Methyl-2-oxobutanoic acid <=> L-Valine. L-Valine + 2-Oxoglutarate <=> 3-Methyl-2-oxobutanoic acid + L-Glutamate (R01214, EC 2.6.1.42). Catalysed by branched-chain amino acid aminotransferase: BCAT1 (100591100), BCAT2 (100591118).
(S)-3-Methyl-2-oxopentanoic acid <=> L-Isoleucine. L-Isoleucine + 2-Oxoglutarate <=> (S)-3-Methyl-2-oxopentanoic acid + L-Glutamate (R02199, EC 2.6.1.42). Catalysed by branched-chain amino acid aminotransferase: BCAT1, BCAT2.
L-Glutamate => N-Acetyl-L-glutamate. Acetyl-CoA + L-Glutamate <=> CoA + N-Acetyl-L-glutamate (R00259, EC 2.3.1.1). Catalysed by N-acetylglutamate synthase: NAGS (100586170).
N-Acetylornithine => L-Ornithine. N-Acetylornithine + H2O <=> Acetate + L-Ornithine (R00669, EC 3.5.1.14). Catalysed by aminoacylase: 100603023.
2-Oxoglutarate <=> L-Glutamate. L-Alanine + 2-Oxoglutarate <=> Pyruvate + L-Glutamate (R00258, EC 2.6.1.2). Catalysed by alanine transaminase: GPT (100599113), GPT2 (100601247).
Links 2-Oxoglutarate + L-Phenylalanine and L-Glutamate + Phenylpyruvate. L-Phenylalanine + 2-Oxoglutarate <=> Phenylpyruvate + L-Glutamate (R00694, EC 2.6.1.1). Catalysed by aspartate aminotransferase, cytoplasmic: GOT1 (100596785), GOT1L1 (100602424); aspartate aminotransferase, mitochondrial: GOT2 (100590519).
Links 2-Oxoglutarate + L-Tyrosine and L-Glutamate + 3-(4-Hydroxyphenyl)pyruvate. L-Tyrosine + 2-Oxoglutarate <=> 3-(4-Hydroxyphenyl)pyruvate + L-Glutamate (R00734, EC 2.6.1.1). Catalysed by aspartate aminotransferase, cytoplasmic: GOT1, GOT1L1; aspartate aminotransferase, mitochondrial: GOT2.
2-Oxoglutarate => Succinyl-CoA. 2-Oxoglutarate + CoA + NAD+ <=> Succinyl-CoA + CO2 + NADH + H+ (R08549, EC 1.2.1.105). Catalysed by 2-oxoglutarate dehydrogenase E1 component: OGDH (100592225), OGDHL (100607305); dihydrolipoyl dehydrogenase: DLD (100582270); 2-oxoglutarate dehydrogenase E2 component (dihydrolipoamide succinyltransferase): DLST (100582804).
2-Oxoadipate => Glutaryl-CoA. 2-Oxoadipate + CoA + NAD+ <=> Glutaryl-CoA + CO2 + NADH + H+ (R01933, EC 1.2.1.-). Catalysed by dihydrolipoyl dehydrogenase: DLD; 2-oxoglutarate dehydrogenase E2 component (dihydrolipoamide succinyltransferase): DLST; 2-oxoadipate dehydrogenase E1 component: DHTKD1 (100601330).
2-Oxoadipate <=> L-2-Aminoadipate. L-2-Aminoadipate + 2-Oxoglutarate <=> 2-Oxoadipate + L-Glutamate (R01939, EC 2.6.1.39). Catalysed by kynurenine/2-aminoadipate aminotransferase: AADAT (100584784).
Pyruvate => Acetyl-CoA. Pyruvate + CoA + NAD+ <=> Acetyl-CoA + CO2 + NADH + H+ (R00209, EC 1.2.1.104). Catalysed by pyruvate dehydrogenase E1 component subunit alpha: PDHA1 (100587584), PDHA2 (100595000); pyruvate dehydrogenase E1 component subunit beta: PDHB (100606854); dihydrolipoyl dehydrogenase: DLD; pyruvate dehydrogenase E2 component (dihydrolipoyllysine-residue acetyltransferase): DLAT (100581962).
3-Methyl-2-oxobutanoic acid => 2-Methylpropanoyl-CoA. 3-Methyl-2-oxobutanoic acid + CoA + NAD+ <=> 2-Methylpropanoyl-CoA + CO2 + NADH + H+ (R01210, EC 1.2.1.25). Catalysed by 2-oxoisovalerate dehydrogenase E1 component subunit alpha: BCKDHA (100583180); 2-oxoisovalerate dehydrogenase E1 component subunit beta: BCKDHB (100597493); dihydrolipoyl dehydrogenase: DLD; 2-oxoisovalerate dehydrogenase E2 component (dihydrolipoyl transacylase): DBT (100581785).
2-Oxobutanoate <=> (S)-2-Aminobutanoate. (S)-2-Aminobutanoate + 2-Oxoglutarate <=> 2-Oxobutanoate + L-Glutamate (R10991, EC 2.6.1.42). Catalysed by branched-chain amino acid aminotransferase: BCAT1, BCAT2.
2-Oxobutanoate <=> (S)-2-Aminobutanoate. L-Alanine + 2-Oxobutanoate <=> Pyruvate + (S)-2-Aminobutanoate (R10992, EC 2.6.1.44). Catalysed by alanine-glyoxylate transaminase / (R)-3-amino-2-methylpropionate-pyruvate transaminase: AGXT2 (100607531).
(S)-3-Methyl-2-oxopentanoic acid => (S)-2-Methylbutanoyl-CoA. (S)-3-Methyl-2-oxopentanoic acid + CoA + NAD+ <=> (S)-2-Methylbutanoyl-CoA + CO2 + NADH + H+ (R03171, EC 1.2.1.25). Catalysed by 2-oxoisovalerate dehydrogenase E1 component subunit alpha: BCKDHA; 2-oxoisovalerate dehydrogenase E1 component subunit beta: BCKDHB; dihydrolipoyl dehydrogenase: DLD; 2-oxoisovalerate dehydrogenase E2 component (dihydrolipoyl transacylase): DBT.
Oxaloacetate <=> L-Aspartate. L-Aspartate + 2-Oxoglutarate <=> Oxaloacetate + L-Glutamate (R00355, EC 2.6.1.1). Catalysed by aspartate aminotransferase, cytoplasmic: GOT1, GOT1L1; aspartate aminotransferase, mitochondrial: GOT2.
4-Methyl-2-oxopentanoate <=> L-Leucine. L-Leucine + 2-Oxoglutarate <=> 4-Methyl-2-oxopentanoate + L-Glutamate (R01090, EC 2.6.1.42). Catalysed by branched-chain amino acid aminotransferase: BCAT1, BCAT2.
4-Methyl-2-oxopentanoate => 3-Methylbutanoyl-CoA. 4-Methyl-2-oxopentanoate + CoA + NAD+ <=> 3-Methylbutanoyl-CoA + CO2 + NADH + H+ (R01651, EC 1.2.1.25). Catalysed by 2-oxoisovalerate dehydrogenase E1 component subunit alpha: BCKDHA; 2-oxoisovalerate dehydrogenase E1 component subunit beta: BCKDHB; dihydrolipoyl dehydrogenase: DLD; 2-oxoisovalerate dehydrogenase E2 component (dihydrolipoyl transacylase): DBT.
L-Alanine <=> Pyruvate. L-Alanine + Glyoxylate <=> Pyruvate + Glycine (R00369, EC 2.6.1.44). Catalysed by alanine-glyoxylate transaminase / (R)-3-amino-2-methylpropionate-pyruvate transaminase: AGXT2; alanine-glyoxylate transaminase / serine-glyoxylate transaminase / serine-pyruvate transaminase: AGXT (100583132).
Links 2-Oxo-5-methylthiopentanoic acid and Homomethionine. 2-Oxo-5-methylthiopentanoic acid + L-Amino acid <=> Homomethionine + 2-Oxo acid (R08622, EC 2.6.1.-). Catalysed by branched-chain amino acid aminotransferase: BCAT1, BCAT2.
Links 2-Oxo-6-methylthiohexanoic acid and Dihomomethionine. 2-Oxo-6-methylthiohexanoic acid + L-Amino acid <=> Dihomomethionine + 2-Oxo acid (R08626, EC 2.6.1.-). Catalysed by branched-chain amino acid aminotransferase: BCAT1, BCAT2.

[Modules complete in this genome]
Lysine degradation, lysine => saccharopine => acetoacetyl-CoA (M00032)
Citrate cycle, first carbon oxidation, oxaloacetate => 2-oxoglutarate (M00010)
Citrate cycle, second carbon oxidation, 2-oxoglutarate => oxaloacetate (M00011)
Pyruvate oxidation, pyruvate => acetyl-CoA (M00307)

[Related pathways]
Citrate cycle (TCA cycle); Arginine biosynthesis; Alanine, aspartate and glutamate metabolism; Glycine, serine and threonine metabolism; Cysteine and methionine metabolism; Valine, leucine and isoleucine biosynthesis; Lysine degradation; Pyruvate metabolism; Propanoate metabolism
